Homologous recombination - Campylobacter jejuni subsp. jejuni 00-6200
KEGG pathway cjw03440
Organism: Campylobacter jejuni subsp. jejuni 00-6200 (Prokaryotes > Bacteria > Campylobacterota > Campylobacter)
Derived from the reference map by orthology, which does not show that the pathway is active here.
Class: Genetic Information Processing > Replication and repair

Homologous recombination (HR) is essential for the accurate repair of DNA double-strand breaks (DSBs), potentially lethal lesions. HR takes place in the late S-G2 phase of the cell cycle and involves the generation of a single-stranded region of DNA, followed by strand invasion, formation of a Holliday junction, DNA synthesis using the intact strand as a template, branch migration and resolution. It is investigated that RecA/Rad51 family proteins play a central role. The breast cancer susceptibility protein Brca2 and the RecQ helicase BLM (Bloom syndrome mutated) are tumor suppressors that maintain genome integrity, at least in part, through HR.

Genes
PJ18_00135: recombinase RecJ [K07462; EC 3.1.-.-]
PJ18_05310: single-stranded DNA-binding protein [K03111]
PJ18_06250: recombinase RecR [K06187]
PJ18_08490: recombinase RecA [K03553]
ruvA (PJ18_03940): ATP-dependent DNA helicase RuvA [K03550]
PJ18_06990: ATP-dependent DNA helicase RuvB [K03551; EC 5.6.2.4]
PJ18_08765: Holliday junction resolvase [K01159; EC 3.1.21.10]
PJ18_02285: ATP-dependent DNA helicase RecG [K03655; EC 5.6.2.4]
PJ18_03550: DNA polymerase III subunit alpha [K02337; EC 2.7.7.7]
PJ18_00010: DNA polymerase III subunit beta [K02338; EC 2.7.7.7]
PJ18_05725: DNA polymerase III subunit gamma/tau [K02343; EC 2.7.7.7]
PJ18_03140: DNA polymerase III subunit delta [K02340; EC 2.7.7.7]
PJ18_02920: DNA polymerase III subunit delta' [K02341; EC 2.7.7.7]
PJ18_02225: DNA polymerase III subunit epsilon [K02342; EC 2.7.7.7]
PJ18_03380: primosome assembly protein PriA [K04066; EC 5.6.2.4]
